Pathway: Arginine biosynthesis - Burkholderia pseudomallei 1026b
KEGG pathway bpz00220
Organism: Burkholderia pseudomallei 1026b (Prokaryotes > Bacteria > Betaproteobacteria > Burkholderia)
Projected from a reference pathway through KEGG orthologs, so not all of it need apply to this organism.
Only part of this genome's gene assignments is listed here.
Class: Metabolism > Amino acid metabolism

## Ornithine biosynthesis, glutamate => ornithine (module M00028, complete in this genome)
Step 1: L-Glutamate => N-Acetyl-L-glutamate. Acetyl-CoA + L-Glutamate <=> CoA + N-Acetyl-L-glutamate (R00259, EC 2.3.1.1). Catalysed by glutamate N-acetyltransferase / amino-acid N-acetyltransferase: argJ (BP1026B_I0292); amino-acid N-acetyltransferase: BP1026B_I1002.
Step 2: N-Acetyl-L-glutamate => N-Acetyl-L-glutamate 5-phosphate. ATP + N-Acetyl-L-glutamate <=> ADP + N-Acetyl-L-glutamate 5-phosphate (R02649, EC 2.7.2.8). Catalysed by acetylglutamate kinase: argB (BP1026B_I3316).
Step 3: N-Acetyl-L-glutamate 5-phosphate => N-Acetyl-L-glutamate 5-semialdehyde. N-Acetyl-L-glutamate 5-semialdehyde + Orthophosphate + NADP+ <=> N-Acetyl-L-glutamate 5-phosphate + NADPH + H+ (R03443, EC 1.2.1.38). Catalysed by N-acetyl-gamma-glutamyl-phosphate reductase: argC (BP1026B_I3488).
Step 4: N-Acetyl-L-glutamate 5-semialdehyde => N-Acetylornithine. N-Acetylornithine + 2-Oxoglutarate <=> N-Acetyl-L-glutamate 5-semialdehyde + L-Glutamate (R02283, EC 2.6.1.11). Catalysed by acetylornithine/N-succinyldiaminopimelate aminotransferase: argD (BP1026B_I2613).
Step 5: N-Acetylornithine => L-Ornithine. N-Acetylornithine + H2O <=> Acetate + L-Ornithine (R00669, EC 3.5.1.16). Catalysed by acetylornithine deacetylase: BP1026B_I1300. Alternatively: N-Acetylornithine + L-Glutamate <=> L-Ornithine + N-Acetyl-L-glutamate (R02282, EC 2.3.1.35). Catalysed by glutamate N-acetyltransferase / amino-acid N-acetyltransferase: argJ.

## Arginine biosynthesis, ornithine => arginine (module M00844, complete in this genome)
Step 1: Carbamoyl phosphate + L-Ornithine => L-Citrulline. Carbamoyl phosphate + L-Ornithine <=> Orthophosphate + L-Citrulline (R01398, EC 2.1.3.3). Catalysed by ornithine carbamoyltransferase: arcB (BP1026B_I1700), argF (BP1026B_I2679).
Step 2: L-Citrulline + L-Aspartate => N-(L-Arginino)succinate. ATP + L-Citrulline + L-Aspartate <=> AMP + Diphosphate + N-(L-Arginino)succinate (R01954, EC 6.3.4.5). Catalysed by argininosuccinate synthase: BP1026B_I1674, argG (BP1026B_I3211).
Step 3: N-(L-Arginino)succinate => L-Arginine + Fumarate. N-(L-Arginino)succinate <=> Fumarate + L-Arginine (R01086, EC 4.3.2.1). Catalysed by argininosuccinate lyase: BP1026B_I1176, BP1026B_I1668, BP1026B_I1673, argH (BP1026B_I2533).

## Ornithine-ammonia cycle (module M00978, partly present)
Step 1: Ammonia => L-Glutamine. ATP + L-Glutamate + Ammonia <=> ADP + Orthophosphate + L-Glutamine (R00253, EC 6.3.1.2). Catalysed by glutamine synthetase: BP1026B_I0992, glnA (BP1026B_I1009), BP1026B_II0523.
Step 2: L-Glutamine => Carbamoyl phosphate. 2 ATP + L-Glutamine + HCO3- + H2O <=> 2 ADP + Orthophosphate + L-Glutamate + Carbamoyl phosphate (R00575, EC 6.3.5.5). Catalysed by carbamoyl-phosphate synthase large subunit: carB (BP1026B_I2187); carbamoyl-phosphate synthase small subunit: carA (BP1026B_I2189).
Step 3: Carbamoyl phosphate => L-Citrulline. Reaction R01398 (arcB, argF), as in step 1 of module M00844.
Step 4: L-Citrulline => N-(L-Arginino)succinate. Reaction R01954 (BP1026B_I1674, argG), as in step 2 of module M00844.
Step 5: N-(L-Arginino)succinate => L-Arginine. Reaction R01086 (BP1026B_I1176, BP1026B_I1668, BP1026B_I1673, argH), as in step 3 of module M00844.
Step 6: L-Arginine => CO2 + Ammonia. Reaction R13308.

## Further reactions
- N-Acetyl-L-citrulline => L-Citrulline. N-Acetyl-L-citrulline + H2O <=> Acetate + L-Citrulline (R09107, EC 3.5.1.16). Catalysed by acetylornithine deacetylase: BP1026B_I1300.
- L-Glutamate <=> Ammonia. L-Glutamate + NAD+ + H2O <=> 2-Oxoglutarate + Ammonia + NADH + H+ (R00243, EC 1.4.1.3). Catalysed by glutamate dehydrogenase (NAD(P)+): BP1026B_I0385.
- Ammonia <=> Carbamoyl phosphate. ATP + Ammonia + HCO3- <=> ADP + Carbamoyl phosphate + H2O (R00150, EC 2.7.2.2). Catalysed by carbamate kinase: arcC (BP1026B_I1701).
- L-Glutamate <=> Ammonia. L-Glutamate + NADP+ + H2O <=> 2-Oxoglutarate + Ammonia + NADPH + H+ (R00248, EC 1.4.1.3). Catalysed by glutamate dehydrogenase (NAD(P)+): BP1026B_I0385.
- L-Arginine <=> L-Citrulline. L-Arginine + H2O <=> L-Citrulline + Ammonia (R00552, EC 3.5.3.6). Catalysed by arginine deiminase: arcA (BP1026B_I1699).
- L-Glutamine => Ammonia. L-Glutamine + H2O <=> L-Glutamate + Ammonia (R00256, EC 3.5.1.2, 6.3.5.5). Catalysed by glutaminase: glsA (BP1026B_II0693); carbamoyl-phosphate synthase large subunit: carB; carbamoyl-phosphate synthase small subunit: carA.
- Urea <=> Urea-1-carboxylate. ATP + Urea + HCO3- <=> ADP + Orthophosphate + Urea-1-carboxylate (R00774, EC 6.3.4.6). Catalysed by urea/guanidine carboxylase: BP1026B_II0218.
- Urea => Ammonia + HCO3-. Urea + 2 H2O <=> HCO3- + 2 Ammonia (R13420, EC 3.5.1.5). Catalysed by urease subunit alpha: ureC (BP1026B_I0660); urease subunit beta: ureB (BP1026B_I0661); urease subunit gamma: ureA (BP1026B_I0662).
- 2-Oxoglutarate => L-Glutamate. L-Alanine + 2-Oxoglutarate <=> Pyruvate + L-Glutamate (R00258, EC 2.6.1.2). Catalysed by alanine-synthesizing transaminase: BP1026B_I1410.

## Modules complete in this genome
- Ornithine biosynthesis, glutamate => ornithine (M00028)
- Arginine biosynthesis, ornithine => arginine (M00844)
